Model Exported from COBRA Toolbox (emilpaulitz/PCM): MetaCyc:uracil degradation I (reductive)
Organism: an organism or community that the file does not name
5 reactions and 1 gene.

- H2O, water + H+, proton + 3-Ureidopropionate + 0.447002 prot_standard -> beta-Alanine + CO2, carbon dioxide + Ammonia in the chloroplast. 3-ureidopropanoate amidohydrolase (EC 3.5.1.6), no gene assigned. Evidence and GPR from Uniprot or BRENDA
- Nicotinamide adenine dinucleotide phosphate + 5,6-Dihydrouracil + 32.5326 prot_Q9LVI9 -> Nicotinamide adenine dinucleotide phosphate - reduced + H+, proton + Uracil in the chloroplast. 5,6-Dihydrouracil:NADP+ oxidoreductase (EC 1.3.1.2), encoded by At3g17810.
- Nicotinamide adenine dinucleotide phosphate - reduced + H+, proton + Uracil + 8.13316 prot_Q9LVI9 -> Nicotinamide adenine dinucleotide phosphate + 5,6-Dihydrouracil in the chloroplast. 5,6-Dihydrouracil:NADP+ oxidoreductase (reversible) (EC 1.3.1.2), encoded by At3g17810.
- H2O, water + 5,6-Dihydrouracil + 0.447002 prot_standard -> 3-Ureidopropionate in the chloroplast. 5,6-dihydrouracil amidohydrolase (EC 3.5.2.2), no gene assigned. Evidence and GPR from Uniprot or BRENDA
- 3-Ureidopropionate + 0.447002 prot_standard -> H2O, water + 5,6-Dihydrouracil in the chloroplast. 5,6-dihydrouracil amidohydrolase (reversible) (EC 3.5.2.2), no gene assigned. Evidence and GPR from Uniprot or BRENDA